Biosynthesis of secondary metabolites - Gimesia benthica (part 1 of 2)
KEGG pathway gim01110
Organism: Gimesia benthica (Prokaryotes > Bacteria > Planctomycetota > Gimesia)
The steps and any description are KEGG's general ones. This genome's genes are matched to them by orthology.
Class: Pathway map

Valine/isoleucine biosynthesis, pyruvate => valine / 2-oxobutanoate => isoleucine (module M00019, complete in this genome):
1) Pyruvate <=> (S)-2-Acetolactate. (S)-2-Acetolactate + CO2 <=> 2 Pyruvate (R00226, EC 2.2.1.6). Catalysed by acetolactate synthase I/II/III large subunit: ilvB (F1728_16055); acetolactate synthase I/III small subunit: ilvN (F1728_30510).
2) (S)-2-Acetolactate <=> 3-Hydroxy-3-methyl-2-oxobutanoic acid (R05071, EC 1.1.1.86). Catalysed by ketol-acid reductoisomerase: ilvC (F1728_30505).
3) 3-Hydroxy-3-methyl-2-oxobutanoic acid <=> (R)-2,3-Dihydroxy-3-methylbutanoate. (R)-2,3-Dihydroxy-3-methylbutanoate + NADP+ <=> 3-Hydroxy-3-methyl-2-oxobutanoic acid + NADPH + H+ (R04440, EC 1.1.1.86). Catalysed by ketol-acid reductoisomerase: ilvC.
- Alternative to steps 2-3: (S)-2-Acetolactate => (R)-2,3-Dihydroxy-3-methylbutanoate. (R)-2,3-Dihydroxy-3-methylbutanoate + NADP+ <=> (S)-2-Acetolactate + NADPH + H+ (R04439, EC 1.1.1.86). Catalysed by ketol-acid reductoisomerase: ilvC.
4) (R)-2,3-Dihydroxy-3-methylbutanoate <=> 3-Methyl-2-oxobutanoic acid. (R)-2,3-Dihydroxy-3-methylbutanoate <=> 3-Methyl-2-oxobutanoic acid + H2O (R04441, EC 4.2.1.9). Catalysed by dihydroxy-acid dehydratase: ilvD (F1728_16940), F1728_28590.
5) 3-Methyl-2-oxobutanoic acid <=> L-Valine. L-Valine + 2-Oxoglutarate <=> 3-Methyl-2-oxobutanoic acid + L-Glutamate (R01214, EC 2.6.1.42). Catalysed by branched-chain amino acid aminotransferase: ilvE (F1728_12785), F1728_25840, F1728_30780.
6) New starting compound: 2-Oxobutanoate <=> (S)-2-Aceto-2-hydroxybutanoate. Pyruvate + 2-Oxobutanoate <=> (S)-2-Aceto-2-hydroxybutanoate + CO2 (R08648, EC 2.2.1.6). Catalysed by acetolactate synthase I/II/III large subunit: ilvB; acetolactate synthase I/III small subunit: ilvN.
7) (S)-2-Aceto-2-hydroxybutanoate <=> (R)-3-Hydroxy-3-methyl-2-oxopentanoate (R05069, EC 1.1.1.86). Catalysed by ketol-acid reductoisomerase: ilvC.
8) (R)-3-Hydroxy-3-methyl-2-oxopentanoate <=> (R)-2,3-Dihydroxy-3-methylpentanoate. (R)-2,3-Dihydroxy-3-methylpentanoate + NADP+ <=> (R)-3-Hydroxy-3-methyl-2-oxopentanoate + NADPH + H+ (R05068, EC 1.1.1.86). Catalysed by ketol-acid reductoisomerase: ilvC.
9) (R)-2,3-Dihydroxy-3-methylpentanoate <=> (S)-3-Methyl-2-oxopentanoic acid. (R)-2,3-Dihydroxy-3-methylpentanoate <=> (S)-3-Methyl-2-oxopentanoic acid + H2O (R05070, EC 4.2.1.9). Catalysed by dihydroxy-acid dehydratase: ilvD, F1728_28590.
10) (S)-3-Methyl-2-oxopentanoic acid <=> L-Isoleucine. L-Isoleucine + 2-Oxoglutarate <=> (S)-3-Methyl-2-oxopentanoic acid + L-Glutamate (R02199, EC 2.6.1.42). Catalysed by branched-chain amino acid aminotransferase: ilvE, F1728_25840, F1728_30780.

Lysine biosynthesis, DAP aminotransferase pathway, aspartate => lysine (module M00527, complete in this genome):
1) L-Aspartate <=> 4-Phospho-L-aspartate. ATP + L-Aspartate <=> ADP + 4-Phospho-L-aspartate (R00480, EC 2.7.2.4). Catalysed by aspartate kinase: F1728_02250, F1728_05975.
2) 4-Phospho-L-aspartate <=> L-Aspartate 4-semialdehyde. L-Aspartate 4-semialdehyde + Orthophosphate + NADP+ <=> 4-Phospho-L-aspartate + NADPH + H+ (R02291, EC 1.2.1.11). Catalysed by aspartate-semialdehyde dehydrogenase: F1728_03085.
3) L-Aspartate 4-semialdehyde <=> (2S,4S)-4-Hydroxy-2,3,4,5-tetrahydrodipicolinate. L-Aspartate 4-semialdehyde + Pyruvate <=> (2S,4S)-4-Hydroxy-2,3,4,5-tetrahydrodipicolinate + H2O (R10147, EC 4.3.3.7). Catalysed by 4-hydroxy-tetrahydrodipicolinate synthase: F1728_07230, F1728_08715, F1728_08985, F1728_30795.
4) (2S,4S)-4-Hydroxy-2,3,4,5-tetrahydrodipicolinate <=> 2,3,4,5-Tetrahydrodipicolinate. 2,3,4,5-Tetrahydrodipicolinate + NAD+ + H2O <=> (2S,4S)-4-Hydroxy-2,3,4,5-tetrahydrodipicolinate + NADH + H+ (R04198, EC 1.17.1.8). Catalysed by 4-hydroxy-tetrahydrodipicolinate reductase: F1728_11680. Alternatively: 2,3,4,5-Tetrahydrodipicolinate + NADP+ + H2O <=> (2S,4S)-4-Hydroxy-2,3,4,5-tetrahydrodipicolinate + NADPH + H+ (R04199, EC 1.17.1.8). Catalysed by 4-hydroxy-tetrahydrodipicolinate reductase: F1728_11680.
5) 2,3,4,5-Tetrahydrodipicolinate <=> LL-2,6-Diaminoheptanedioate. LL-2,6-Diaminoheptanedioate + 2-Oxoglutarate <=> 2,3,4,5-Tetrahydrodipicolinate + L-Glutamate + H2O (R07613, EC 2.6.1.83). Catalysed by LL-diaminopimelate aminotransferase: F1728_14065.
6) LL-2,6-Diaminoheptanedioate <=> meso-2,6-Diaminoheptanedioate (R02735, EC 5.1.1.7). Catalysed by diaminopimelate epimerase: F1728_16330.
7) meso-2,6-Diaminoheptanedioate <=> L-Lysine. meso-2,6-Diaminoheptanedioate <=> L-Lysine + CO2 (R00451, EC 4.1.1.20). Catalysed by diaminopimelate decarboxylase: lysA (F1728_03090).

Shikimate pathway, phosphoenolpyruvate + erythrose-4P => chorismate (module M00022, complete in this genome):
1) Phosphoenolpyruvate + D-Erythrose 4-phosphate <=> 2-Dehydro-3-deoxy-D-arabino-heptonate 7-phosphate. Phosphoenolpyruvate + D-Erythrose 4-phosphate + H2O <=> 2-Dehydro-3-deoxy-D-arabino-heptonate 7-phosphate + Orthophosphate (R01826, EC 2.5.1.54). Catalysed by 3-deoxy-7-phosphoheptulonate synthase: F1728_13625; 3-deoxy-7-phosphoheptulonate synthase: aroF (F1728_26690).
2) 2-Dehydro-3-deoxy-D-arabino-heptonate 7-phosphate <=> 3-Dehydroquinate. 2-Dehydro-3-deoxy-D-arabino-heptonate 7-phosphate <=> 3-Dehydroquinate + Orthophosphate (R03083, EC 4.2.3.4). Catalysed by 3-dehydroquinate synthase: F1728_21070.
3) 3-Dehydroquinate <=> 3-Dehydroshikimate. 3-Dehydroquinate <=> 3-Dehydroshikimate + H2O (R03084, EC 4.2.1.10). Catalysed by 3-dehydroquinate dehydratase / shikimate dehydrogenase: aroE (F1728_09460).
4) 3-Dehydroshikimate <=> Shikimate. Shikimate + NADP+ <=> 3-Dehydroshikimate + NADPH + H+ (R02413, EC 1.1.1.25). Catalysed by 3-dehydroquinate dehydratase / shikimate dehydrogenase: aroE.
5) Shikimate <=> Shikimate 3-phosphate. ATP + Shikimate <=> ADP + Shikimate 3-phosphate (R02412, EC 2.7.1.71). Catalysed by shikimate kinase: F1728_09455, F1728_13620.
6) Shikimate 3-phosphate <=> 5-O-(1-Carboxyvinyl)-3-phosphoshikimate. Phosphoenolpyruvate + Shikimate 3-phosphate <=> Orthophosphate + 5-O-(1-Carboxyvinyl)-3-phosphoshikimate (R03460, EC 2.5.1.19). Catalysed by 3-phosphoshikimate 1-carboxyvinyltransferase: aroA (F1728_23340).
7) 5-O-(1-Carboxyvinyl)-3-phosphoshikimate <=> Chorismate. 5-O-(1-Carboxyvinyl)-3-phosphoshikimate <=> Chorismate + Orthophosphate (R01714, EC 4.2.3.5). Catalysed by chorismate synthase: aroC (F1728_20330).

Tryptophan biosynthesis, chorismate => tryptophan (module M00023, complete in this genome):
1) Chorismate <=> Anthranilate. Chorismate + Ammonia <=> Anthranilate + Pyruvate + H2O (R00985, EC 4.1.3.27). Catalysed by anthranilate synthase component I: trpE (F1728_21585); anthranilate synthase component II: F1728_14710. Alternatively: Chorismate + L-Glutamine <=> Anthranilate + Pyruvate + L-Glutamate (R00986, EC 4.1.3.27). Catalysed by anthranilate synthase component I: trpE; anthranilate synthase component II: F1728_14710.
2) Anthranilate <=> N-(5-Phospho-D-ribosyl)anthranilate. N-(5-Phospho-D-ribosyl)anthranilate + Diphosphate <=> Anthranilate + 5-Phospho-alpha-D-ribose 1-diphosphate (R01073, EC 2.4.2.18). Catalysed by anthranilate phosphoribosyltransferase: trpD (F1728_26290).
3) N-(5-Phospho-D-ribosyl)anthranilate <=> 1-(2-Carboxyphenylamino)-1-deoxy-D-ribulose 5-phosphate (R03509, EC 5.3.1.24). Catalysed by phosphoribosylanthranilate isomerase: F1728_29010.
4) 1-(2-Carboxyphenylamino)-1-deoxy-D-ribulose 5-phosphate <=> Indoleglycerol phosphate. 1-(2-Carboxyphenylamino)-1-deoxy-D-ribulose 5-phosphate <=> Indoleglycerol phosphate + CO2 + H2O (R03508, EC 4.1.1.48). Catalysed by indole-3-glycerol phosphate synthase: trpC (F1728_15980).
5) Indoleglycerol phosphate <=> L-Tryptophan. L-Serine + Indoleglycerol phosphate <=> L-Tryptophan + D-Glyceraldehyde 3-phosphate + H2O (R02722, EC 4.2.1.20). Catalysed by tryptophan synthase alpha chain: F1728_11060; tryptophan synthase beta chain: trpB (F1728_11055).

Leucine biosynthesis, 2-oxoisovalerate => 2-oxoisocaproate (module M00432, complete in this genome):
1) 3-Methyl-2-oxobutanoic acid + Acetyl-CoA <=> alpha-Isopropylmalate. alpha-Isopropylmalate + CoA <=> Acetyl-CoA + 3-Methyl-2-oxobutanoic acid + H2O (R01213, EC 2.3.3.13). Catalysed by 2-isopropylmalate synthase: F1728_03960, F1728_26075, F1728_27905.
2) alpha-Isopropylmalate <=> (2R,3S)-3-Isopropylmalate. alpha-Isopropylmalate <=> 2-Isopropylmaleate + H2O (R03968, EC 4.2.1.33). Catalysed by 3-isopropylmalate/(R)-2-methylmalate dehydratase large subunit: leuC (F1728_30145); 3-isopropylmalate/(R)-2-methylmalate dehydratase small subunit: leuD (F1728_30140). Then: (2R,3S)-3-Isopropylmalate <=> 2-Isopropylmaleate + H2O (R04001, EC 4.2.1.33). Catalysed by 3-isopropylmalate/(R)-2-methylmalate dehydratase large subunit: leuC; 3-isopropylmalate/(R)-2-methylmalate dehydratase small subunit: leuD.
3) (2R,3S)-3-Isopropylmalate => 4-Methyl-2-oxopentanoate. (2R,3S)-3-Isopropylmalate + NAD+ <=> (2S)-2-Isopropyl-3-oxosuccinate + NADH + H+ (R04426, EC 1.1.1.85). Catalysed by 3-isopropylmalate dehydrogenase: leuB (F1728_30615). Then: 4-Methyl-2-oxopentanoate + CO2 <=> (2S)-2-Isopropyl-3-oxosuccinate (R01652). Non-enzymatic.

dTDP-L-Rha biosynthesis, Glc-1P => dTDP-L-Rha (module M00793, complete in this genome):
1) D-Glucose 1-phosphate <=> dTDP-glucose. dTTP + D-Glucose 1-phosphate <=> Diphosphate + dTDP-glucose (R02328, EC 2.7.7.24). Catalysed by glucose-1-phosphate thymidylyltransferase: rfbA (F1728_21915).
2) dTDP-glucose <=> dTDP-4-oxo-6-deoxy-D-glucose. dTDP-glucose <=> dTDP-4-oxo-6-deoxy-D-glucose + H2O (R06513, EC 4.2.1.46). Catalysed by dTDP-glucose 4,6-dehydratase: rfbB (F1728_02070).
3) dTDP-4-oxo-6-deoxy-D-glucose <=> dTDP-4-dehydro-beta-L-rhamnose (R06514, EC 5.1.3.13). Catalysed by dTDP-4-dehydrorhamnose 3,5-epimerase: rfbC (F1728_27995).
4) dTDP-4-dehydro-beta-L-rhamnose <=> dTDP-L-rhamnose. dTDP-L-rhamnose + NADP+ <=> dTDP-4-dehydro-beta-L-rhamnose + NADPH + H+ (R02777, EC 1.1.1.133). Catalysed by dTDP-4-dehydrorhamnose reductase: F1728_18100, rfbD (F1728_18400).

Cysteine biosynthesis, serine => cysteine (module M00021, complete in this genome):
1) L-Serine <=> O-Acetyl-L-serine. L-Serine + Acetyl-CoA <=> O-Acetyl-L-serine + CoA (R00586, EC 2.3.1.30). Catalysed by serine O-acetyltransferase: F1728_16760, F1728_29780.
2) O-Acetyl-L-serine + Hydrogen sulfide <=> L-Cysteine. O-Acetyl-L-serine + Hydrogen sulfide <=> L-Cysteine + Acetate (R00897, EC 2.5.1.47). Catalysed by cysteine synthase: cysK (F1728_15855).

Histidine biosynthesis, PRPP => histidine (module M00026, partly present):
1) 5-Phospho-alpha-D-ribose 1-diphosphate <=> 1-(5-Phospho-D-ribosyl)-ATP. 1-(5-Phospho-D-ribosyl)-ATP + Diphosphate <=> ATP + 5-Phospho-alpha-D-ribose 1-diphosphate (R01071, EC 2.4.2.17). Catalysed by ATP phosphoribosyltransferase: F1728_21735.
2) 1-(5-Phospho-D-ribosyl)-ATP <=> Phosphoribosyl-AMP. Reaction R04035. No gene is listed for this step.
3) Phosphoribosyl-AMP <=> 5-(5-Phospho-D-ribosylaminoformimino)-1-(5-phosphoribosyl)-imidazole-4-carboxamide. Phosphoribosyl-AMP + H2O <=> 5-(5-Phospho-D-ribosylaminoformimino)-1-(5-phosphoribosyl)-imidazole-4-carboxamide (R04037, EC 3.5.4.19). Catalysed by phosphoribosyl-AMP cyclohydrolase: hisI (F1728_14220).
4) 5-(5-Phospho-D-ribosylaminoformimino)-1-(5-phosphoribosyl)-imidazole-4-carboxamide <=> N-(5'-Phospho-D-1'-ribulosylformimino)-5-amino-1-(5''-phospho-D-ribosyl)-4-imidazolecarboxamide (R04640, EC 5.3.1.16). Catalysed by phosphoribosylformimino-5-aminoimidazole carboxamide ribotide isomerase: hisA (F1728_09440), F1728_10465.
5) N-(5'-Phospho-D-1'-ribulosylformimino)-5-amino-1-(5''-phospho-D-ribosyl)-4-imidazolecarboxamide <=> D-erythro-1-(Imidazol-4-yl)glycerol 3-phosphate. N-(5'-Phospho-D-1'-ribulosylformimino)-5-amino-1-(5''-phospho-D-ribosyl)-4-imidazolecarboxamide + L-Glutamine <=> D-erythro-1-(Imidazol-4-yl)glycerol 3-phosphate + 1-(5'-Phosphoribosyl)-5-amino-4-imidazolecarboxamide + L-Glutamate (R04558, EC 4.3.2.10). Catalysed by imidazole glycerol-phosphate synthase subunit HisF: hisF (F1728_12905); imidazole glycerol-phosphate synthase subunit HisH: hisH (F1728_09445).
6) D-erythro-1-(Imidazol-4-yl)glycerol 3-phosphate <=> 3-(Imidazol-4-yl)-2-oxopropyl phosphate. D-erythro-1-(Imidazol-4-yl)glycerol 3-phosphate <=> 3-(Imidazol-4-yl)-2-oxopropyl phosphate + H2O (R03457, EC 4.2.1.19). Catalysed by imidazoleglycerol-phosphate dehydratase: hisB (F1728_10975).
7) 3-(Imidazol-4-yl)-2-oxopropyl phosphate <=> L-Histidinol phosphate. L-Histidinol phosphate + 2-Oxoglutarate <=> 3-(Imidazol-4-yl)-2-oxopropyl phosphate + L-Glutamate (R03243, EC 2.6.1.9). Catalysed by histidinol-phosphate aminotransferase: hisC (F1728_10980).
8) L-Histidinol phosphate <=> L-Histidinol. L-Histidinol phosphate + H2O <=> L-Histidinol + Orthophosphate (R03013, EC 3.1.3.15). Catalysed by histidinol-phosphatase: hisN (F1728_02150).
9) L-Histidinol <=> L-Histidinal. L-Histidinol + NAD+ <=> L-Histidinal + NADH + H+ (R03012, EC 1.1.1.23). Catalysed by histidinol dehydrogenase: hisD (F1728_03145).
10) L-Histidinal <=> L-Histidine. L-Histidinal + H2O + NAD+ <=> L-Histidine + NADH + H+ (R01163, EC 1.1.1.23). Catalysed by histidinol dehydrogenase: hisD.

Riboflavin biosynthesis, plants and bacteria, GTP => riboflavin/FMN/FAD (module M00125, partly present):
1) GTP <=> 2,5-Diamino-6-(5-phospho-D-ribosylamino)pyrimidin-4(3H)-one. GTP + 4 H2O <=> Formate + 2,5-Diamino-6-(5-phospho-D-ribosylamino)pyrimidin-4(3H)-one + 2 Orthophosphate (R00425, EC 3.5.4.25). Catalysed by 3,4-dihydroxy 2-butanone 4-phosphate synthase / GTP cyclohydrolase II: ribA (F1728_08840).
2) 2,5-Diamino-6-(5-phospho-D-ribosylamino)pyrimidin-4(3H)-one <=> 5-Amino-6-(5'-phosphoribosylamino)uracil. 2,5-Diamino-6-(5-phospho-D-ribosylamino)pyrimidin-4(3H)-one + H2O <=> 5-Amino-6-(5'-phosphoribosylamino)uracil + Ammonia (R03459, EC 3.5.4.26). Catalysed by diaminohydroxyphosphoribosylaminopyrimidine deaminase / 5-amino-6-(5-phosphoribosylamino)uracil reductase: ribD (F1728_15870).
3) 5-Amino-6-(5'-phosphoribosylamino)uracil <=> 5-Amino-6-(5'-phospho-D-ribitylamino)uracil. 5-Amino-6-(5'-phospho-D-ribitylamino)uracil + NADP+ <=> 5-Amino-6-(5'-phosphoribosylamino)uracil + NADPH + H+ (R03458, EC 1.1.1.193). Catalysed by diaminohydroxyphosphoribosylaminopyrimidine deaminase / 5-amino-6-(5-phosphoribosylamino)uracil reductase: ribD.
4) 5-Amino-6-(5'-phospho-D-ribitylamino)uracil <=> 5-Amino-6-(1-D-ribitylamino)uracil. Reaction R07280. No gene is listed for this step.
5) New starting compound: D-Ribulose 5-phosphate <=> L-3,4-Dihydroxybutan-2-one 4-phosphate. D-Ribulose 5-phosphate <=> L-3,4-Dihydroxybutan-2-one 4-phosphate + Formate (R07281, EC 4.1.99.12). Catalysed by 3,4-dihydroxy 2-butanone 4-phosphate synthase / GTP cyclohydrolase II: ribA.
6) 5-Amino-6-(1-D-ribitylamino)uracil + L-3,4-Dihydroxybutan-2-one 4-phosphate <=> 6,7-Dimethyl-8-(D-ribityl)lumazine. 5-Amino-6-(1-D-ribitylamino)uracil + L-3,4-Dihydroxybutan-2-one 4-phosphate <=> 6,7-Dimethyl-8-(D-ribityl)lumazine + 2 H2O + Orthophosphate (R04457, EC 2.5.1.78). Catalysed by 6,7-dimethyl-8-ribityllumazine synthase: F1728_26245.
7) 6,7-Dimethyl-8-(D-ribityl)lumazine <=> Riboflavin. 2 6,7-Dimethyl-8-(D-ribityl)lumazine <=> Riboflavin + 5-Amino-6-(1-D-ribitylamino)uracil (R00066, EC 2.5.1.9). Catalysed by riboflavin synthase: F1728_14770.
8) Riboflavin <=> FMN. ATP + Riboflavin <=> ADP + FMN (R00549, EC 2.7.1.26). Catalysed by riboflavin kinase / FMN adenylyltransferase: F1728_02500.
9) FMN <=> FAD. ATP + FMN <=> Diphosphate + FAD (R00161, EC 2.7.7.2). Catalysed by riboflavin kinase / FMN adenylyltransferase: F1728_02500.

Heme biosynthesis, plants and bacteria, glutamate => heme (module M00121, partly present):
1) L-Glutamate <=> L-Glutamyl-tRNA(Glu). Reaction R05578. No gene is listed for this step.
2) L-Glutamyl-tRNA(Glu) <=> (S)-4-Amino-5-oxopentanoate. L-Glutamyl-tRNA(Glu) + NADPH + H+ <=> (S)-4-Amino-5-oxopentanoate + tRNA(Glu) + NADP+ (R04109, EC 1.2.1.70). Catalysed by glutamyl-tRNA reductase: F1728_03850.
3) (S)-4-Amino-5-oxopentanoate <=> 5-Aminolevulinate. 5-Aminolevulinate <=> (S)-4-Amino-5-oxopentanoate (R02272, EC 5.4.3.8). Catalysed by glutamate-1-semialdehyde 2,1-aminomutase: hemL (F1728_21560), F1728_22405, F1728_23490.
4) 5-Aminolevulinate <=> Porphobilinogen. 2 5-Aminolevulinate <=> Porphobilinogen + 2 H2O (R00036, EC 4.2.1.24). Catalysed by porphobilinogen synthase: hemB (F1728_22820).
5) Porphobilinogen <=> Hydroxymethylbilane. 4 Porphobilinogen + H2O <=> Hydroxymethylbilane + 4 Ammonia (R00084, EC 2.5.1.61). Catalysed by hydroxymethylbilane synthase: hemC (F1728_17320).
6) Hydroxymethylbilane <=> Uroporphyrinogen III. Hydroxymethylbilane <=> Uroporphyrinogen III + H2O (R03165, EC 4.2.1.75). Catalysed by uroporphyrinogen-III synthase: F1728_02620; uroporphyrinogen III methyltransferase / synthase: cobA (F1728_17125).
7) Uroporphyrinogen III <=> Coproporphyrinogen III. Uroporphyrinogen III <=> Coproporphyrinogen III + 4 CO2 (R03197, EC 4.1.1.37). Catalysed by uroporphyrinogen decarboxylase: hemE (F1728_02615).
8) Coproporphyrinogen III <=> Protoporphyrinogen IX. Coproporphyrinogen III + 2 S-Adenosyl-L-methionine <=> Protoporphyrinogen IX + 2 CO2 + 2 L-Methionine + 2 5'-Deoxyadenosine (R06895, EC 1.3.98.3). Catalysed by oxygen-independent coproporphyrinogen III oxidase: F1728_11485.
9) Protoporphyrinogen IX => Protoporphyrin. Reaction R03222 or R09489 or R12605. No gene is listed for this step.
10) Protoporphyrin <=> Heme. Protoporphyrin + Fe2+ <=> Heme + 2 H+ (R00310, EC 4.98.1.1). Catalysed by protoporphyrin/coproporphyrin ferrochelatase: F1728_07890.

C5 isoprenoid biosynthesis, non-mevalonate pathway (module M00096, partly present):
1) D-Glyceraldehyde 3-phosphate + Pyruvate <=> 1-Deoxy-D-xylulose 5-phosphate. Pyruvate + D-Glyceraldehyde 3-phosphate <=> 1-Deoxy-D-xylulose 5-phosphate + CO2 (R05636, EC 2.2.1.7). Catalysed by 1-deoxy-D-xylulose-5-phosphate synthase: dxs (F1728_08315).
2) 1-Deoxy-D-xylulose 5-phosphate <=> 2-C-Methyl-D-erythritol 4-phosphate. 2-C-Methyl-D-erythritol 4-phosphate + NADP+ <=> 1-Deoxy-D-xylulose 5-phosphate + NADPH + H+ (R05688, EC 1.1.1.267). Catalysed by 1-deoxy-D-xylulose-5-phosphate reductoisomerase: F1728_18350.
3) 2-C-Methyl-D-erythritol 4-phosphate <=> 4-(Cytidine 5'-diphospho)-2-C-methyl-D-erythritol. 2-C-Methyl-D-erythritol 4-phosphate + CTP <=> 4-(Cytidine 5'-diphospho)-2-C-methyl-D-erythritol + Diphosphate (R05633, EC 2.7.7.60). Catalysed by 2-C-methyl-D-erythritol 4-phosphate cytidylyltransferase: ispD (F1728_16810).
4) 4-(Cytidine 5'-diphospho)-2-C-methyl-D-erythritol <=> 2-Phospho-4-(cytidine 5'-diphospho)-2-C-methyl-D-erythritol. 4-(Cytidine 5'-diphospho)-2-C-methyl-D-erythritol + ATP <=> 2-Phospho-4-(cytidine 5'-diphospho)-2-C-methyl-D-erythritol + ADP (R05634, EC 2.7.1.148). Catalysed by 4-diphosphocytidyl-2-C-methyl-D-erythritol kinase: ispE (F1728_21810).
5) 2-Phospho-4-(cytidine 5'-diphospho)-2-C-methyl-D-erythritol <=> 2-C-Methyl-D-erythritol 2,4-cyclodiphosphate. 2-Phospho-4-(cytidine 5'-diphospho)-2-C-methyl-D-erythritol <=> 2-C-Methyl-D-erythritol 2,4-cyclodiphosphate + CMP (R05637, EC 4.6.1.12). Catalysed by 2-C-methyl-D-erythritol 2,4-cyclodiphosphate synthase: F1728_09535.
6) 2-C-Methyl-D-erythritol 2,4-cyclodiphosphate <=> 1-Hydroxy-2-methyl-2-butenyl 4-diphosphate. 2-C-Methyl-D-erythritol 2,4-cyclodiphosphate + 2 Reduced ferredoxin <=> 1-Hydroxy-2-methyl-2-butenyl 4-diphosphate + H2O + 2 Oxidized ferredoxin (R08689, EC 1.17.7.1). Catalysed by (E)-4-hydroxy-3-methylbut-2-enyl-diphosphate synthase: ispG (F1728_18855). Alternatively: 1-Hydroxy-2-methyl-2-butenyl 4-diphosphate + H2O + Oxidized flavodoxin <=> 2-C-Methyl-D-erythritol 2,4-cyclodiphosphate + Reduced flavodoxin (R10859, EC 1.17.7.3). Catalysed by (E)-4-hydroxy-3-methylbut-2-enyl-diphosphate synthase: ispG.
7) 1-Hydroxy-2-methyl-2-butenyl 4-diphosphate <=> Isopentenyl diphosphate. 1-Hydroxy-2-methyl-2-butenyl 4-diphosphate + 2 Reduced ferredoxin + 2 H+ <=> Isopentenyl diphosphate + 2 Oxidized ferredoxin + H2O (R05884, EC 1.17.7.4). Catalysed by 4-hydroxy-3-methylbut-2-en-1-yl diphosphate reductase: ispH (F1728_22330).
8) Isopentenyl diphosphate <=> Dimethylallyl diphosphate. Reaction R01123. No gene is listed for this step.

Siroheme biosynthesis, glutamyl-tRNA => siroheme (module M00846, partly present):
1) L-Glutamyl-tRNA(Glu) <=> (S)-4-Amino-5-oxopentanoate. Reaction R04109 (F1728_03850), as in step 2 of module M00121.
2) (S)-4-Amino-5-oxopentanoate <=> 5-Aminolevulinate. Reaction R02272 (hemL, F1728_22405, F1728_23490), as in step 3 of module M00121.
3) 5-Aminolevulinate <=> Porphobilinogen. Reaction R00036 (hemB), as in step 4 of module M00121.
4) Porphobilinogen <=> Hydroxymethylbilane. Reaction R00084 (hemC), as in step 5 of module M00121.
5) Hydroxymethylbilane <=> Uroporphyrinogen III. Reaction R03165 (F1728_02620, cobA), as in step 6 of module M00121.
6) Uroporphyrinogen III <=> Precorrin 2. 2 S-Adenosyl-L-methionine + Uroporphyrinogen III <=> 2 S-Adenosyl-L-homocysteine + Precorrin 2 (R03194, EC 2.1.1.107). Catalysed by uroporphyrinogen III methyltransferase / synthase: cobA.
7) Precorrin 2 <=> Sirohydrochlorin. Reaction R03947. No gene is listed for this step.
8) Sirohydrochlorin <=> Siroheme. Siroheme + 2 H+ <=> Fe2+ + Sirohydrochlorin (R02864, EC 4.99.1.4). Catalysed by sirohydrochlorin ferrochelatase: F1728_11755.

Threonine biosynthesis, aspartate => homoserine => threonine (module M00018, partly present):
1) L-Aspartate <=> 4-Phospho-L-aspartate. Reaction R00480 (F1728_02250, F1728_05975), as in step 1 of module M00527.
2) 4-Phospho-L-aspartate <=> L-Aspartate 4-semialdehyde. Reaction R02291 (F1728_03085), as in step 2 of module M00527.
3) L-Aspartate 4-semialdehyde <=> L-Homoserine. L-Homoserine + NAD+ <=> L-Aspartate 4-semialdehyde + NADH + H+ (R01773, EC 1.1.1.3). Catalysed by homoserine dehydrogenase: F1728_12160. Alternatively: L-Homoserine + NADP+ <=> L-Aspartate 4-semialdehyde + NADPH + H+ (R01775, EC 1.1.1.3). Catalysed by homoserine dehydrogenase: F1728_12160.
4) L-Homoserine <=> O-Phospho-L-homoserine. Reaction R01771. No gene is listed for this step.
5) O-Phospho-L-homoserine <=> L-Threonine. O-Phospho-L-homoserine + H2O <=> L-Threonine + Orthophosphate (R01466, EC 4.2.3.1). Catalysed by threonine synthase: F1728_06075, F1728_07235, thrC (F1728_15880).

Trehalose biosynthesis, D-glucose-1P => trehalose (module M00565, partly present):
1) D-Glucose 1-phosphate <=> ADP-glucose. ATP + D-Glucose 1-phosphate <=> Diphosphate + ADP-glucose (R00948, EC 2.7.7.27). Catalysed by glucose-1-phosphate adenylyltransferase: F1728_21265, glgC (F1728_23125).
2) ADP-glucose <=> Amylose. ADP-glucose + Amylose <=> ADP + Amylose (R02421, EC 2.4.1.21). Catalysed by starch synthase: glgA (F1728_23175).
3) Amylose <=> Starch (R02110, EC 2.4.1.18). Catalysed by 1,4-alpha-glucan branching enzyme: glgB (F1728_02630).
4) Starch <=> Maltodextrin. Starch + n H2O <=> (n+1) Maltodextrin (R11261, EC 3.2.1.68). Catalysed by isoamylase: F1728_06370, F1728_27615, glgX (F1728_28520).
5) Maltodextrin <=> 1-alpha-D-[(1->4)-alpha-D-Glucosyl](n-1)-alpha-D-glucopyranoside. Reaction R01824. No gene is listed for this step.
6) 1-alpha-D-[(1->4)-alpha-D-Glucosyl](n-1)-alpha-D-glucopyranoside <=> alpha,alpha-Trehalose. 1-alpha-D-[(1->4)-alpha-D-Glucosyl](n-1)-alpha-D-glucopyranoside + H2O <=> alpha,alpha-Trehalose + Maltodextrin (R11256, EC 3.2.1.141). Catalysed by maltooligosyltrehalose trehalohydrolase: treZ (F1728_01685).

Ornithine-ammonia cycle (module M00978, partly present):
1) Ammonia <=> L-Glutamine. ATP + L-Glutamate + Ammonia <=> ADP + Orthophosphate + L-Glutamine (R00253, EC 6.3.1.2). Catalysed by glutamine synthetase: F1728_10685, glnA (F1728_11445), glnT (F1728_20070), F1728_20960, glnA (F1728_25995).
2) L-Glutamine <=> Carbamoyl phosphate. 2 ATP + L-Glutamine + HCO3- + H2O <=> 2 ADP + Orthophosphate + L-Glutamate + Carbamoyl phosphate (R00575, EC 6.3.5.5). Catalysed by carbamoyl-phosphate synthase large subunit: carB (F1728_14600); carbamoyl-phosphate synthase small subunit: carA (F1728_08070).
3) Carbamoyl phosphate <=> L-Citrulline. Carbamoyl phosphate + L-Ornithine <=> Orthophosphate + L-Citrulline (R01398, EC 2.1.3.3). Catalysed by ornithine carbamoyltransferase: argF (F1728_22830).
4) L-Citrulline <=> N-(L-Arginino)succinate. ATP + L-Citrulline + L-Aspartate <=> AMP + Diphosphate + N-(L-Arginino)succinate (R01954, EC 6.3.4.5). Catalysed by argininosuccinate synthase: F1728_12065.
5) N-(L-Arginino)succinate <=> L-Arginine. N-(L-Arginino)succinate <=> Fumarate + L-Arginine (R01086, EC 4.3.2.1). Catalysed by argininosuccinate lyase: argH (F1728_28280).
6) L-Arginine <=> CO2 + Ammonia. Reaction R13308. No gene is listed for this step.

Glyoxylate cycle (module M00012, partly present):
1) Acetyl-CoA + Oxaloacetate <=> Citrate. Citrate + CoA <=> Acetyl-CoA + H2O + Oxaloacetate (R00351, EC 2.3.3.1). Catalysed by citrate synthase: F1728_17315, F1728_21405.
2) Citrate <=> cis-Aconitate. Citrate <=> cis-Aconitate + H2O (R01325, EC 4.2.1.3). Catalysed by aconitate hydratase: acnA (F1728_08670), F1728_23930.
3) cis-Aconitate <=> Isocitrate. Isocitrate <=> cis-Aconitate + H2O (R01900, EC 4.2.1.3). Catalysed by aconitate hydratase: acnA, F1728_23930.
4) Isocitrate <=> Glyoxylate. Reaction R00479. No gene is listed for this step.
5) Acetyl-CoA + Glyoxylate => (S)-Malate. Reaction R00472 or R00473 then R10612. No gene is listed for this step.
6) (S)-Malate <=> Oxaloacetate. (S)-Malate + NAD+ <=> Oxaloacetate + NADH + H+ (R00342, EC 1.1.1.37). Catalysed by malate dehydrogenase: F1728_28295.

Pantothenate biosynthesis, valine/L-aspartate => pantothenate (module M00119, partly present):
1) L-Valine <=> 3-Methyl-2-oxobutanoic acid. Reaction R01214 (ilvE, F1728_25840, F1728_30780), as in step 5 of module M00019.
2) 3-Methyl-2-oxobutanoic acid <=> 2-Dehydropantoate. 5,10-Methylenetetrahydrofolate + 3-Methyl-2-oxobutanoic acid + H2O <=> Tetrahydrofolate + 2-Dehydropantoate (R01226, EC 2.1.2.11). Catalysed by 3-methyl-2-oxobutanoate hydroxymethyltransferase: panB (F1728_02455).
3) 2-Dehydropantoate <=> (R)-Pantoate. Reaction R02472. No gene is listed for this step.
4) New starting compound: L-Aspartate <=> beta-Alanine. L-Aspartate <=> beta-Alanine + CO2 (R00489, EC 4.1.1.11, 4.1.1.15). Catalysed by aspartate 1-decarboxylase: F1728_03865; glutamate decarboxylase: F1728_16040.
5) (R)-Pantoate + beta-Alanine <=> Pantothenate. ATP + (R)-Pantoate + beta-Alanine <=> AMP + Diphosphate + Pantothenate (R02473, EC 6.3.2.1). Catalysed by pantoate--beta-alanine ligase: F1728_09340.

Phenylalanine biosynthesis, chorismate => phenylpyruvate => phenylalanine (module M00024, partly present):
1) Chorismate <=> Prephenate (R01715, EC 5.4.99.5). Catalysed by chorismate mutase: aroH (F1728_08955); chorismate mutase / prephenate dehydratase: pheA (F1728_03915).
2) Prephenate <=> Phenylpyruvate. Prephenate <=> Phenylpyruvate + H2O + CO2 (R01373, EC 4.2.1.51). Catalysed by chorismate mutase / prephenate dehydratase: pheA.
3) Phenylpyruvate <=> L-Phenylalanine. L-Phenylalanine + 2-Oxoglutarate <=> Phenylpyruvate + L-Glutamate (R00694, EC 2.6.1.1, 2.6.1.9). Catalysed by aspartate aminotransferase: F1728_21775, F1728_26440; histidinol-phosphate aminotransferase: hisC.

C10-C20 isoprenoid biosynthesis, bacteria (module M00364, partly present):
1) Dimethylallyl diphosphate + Isopentenyl diphosphate <=> Geranyl diphosphate. Dimethylallyl diphosphate + Isopentenyl diphosphate <=> Diphosphate + Geranyl diphosphate (R01658, EC 2.5.1.1). Catalysed by geranylgeranyl diphosphate synthase, type II: F1728_08310, F1728_21680.
2) Geranyl diphosphate + Isopentenyl diphosphate <=> trans,trans-Farnesyl diphosphate. Geranyl diphosphate + Isopentenyl diphosphate <=> Diphosphate + trans,trans-Farnesyl diphosphate (R02003, EC 2.5.1.10). Catalysed by geranylgeranyl diphosphate synthase, type II: F1728_08310, F1728_21680.
3) trans,trans-Farnesyl diphosphate + Isopentenyl diphosphate <=> Geranylgeranyl diphosphate. trans,trans-Farnesyl diphosphate + Isopentenyl diphosphate <=> Diphosphate + Geranylgeranyl diphosphate (R02061, EC 2.5.1.29). Catalysed by geranylgeranyl diphosphate synthase, type II: F1728_08310, F1728_21680.

Zeaxanthin biosynthesis, lycopene => beta-carotene => zeaxanthin (module M01045, partly present):
1) Lycopene <=> gamma-Carotene. Reaction R05341. No gene is listed for this step.
2) gamma-Carotene <=> beta-Carotene. Reaction R03824. No gene is listed for this step.
3) beta-Carotene <=> beta-Cryptoxanthin. beta-Carotene + 2 Reduced ferredoxin + H+ + Oxygen <=> beta-Cryptoxanthin + 2 Oxidized ferredoxin + H2O (R07558, EC 1.14.13.-). Catalysed by beta-carotene hydroxylase: F1728_12365.
4) beta-Cryptoxanthin <=> Zeaxanthin. beta-Cryptoxanthin + 2 Reduced ferredoxin + H+ + Oxygen <=> Zeaxanthin + 2 Oxidized ferredoxin + H2O (R07559, EC 1.14.13.-). Catalysed by beta-carotene hydroxylase: F1728_12365.

Further reactions:
- Geranylgeranyl diphosphate <=> Prephytoene diphosphate. 2 Geranylgeranyl diphosphate <=> Diphosphate + Prephytoene diphosphate (R02065, EC 2.5.1.32). Catalysed by 15-cis-phytoene synthase: F1728_09715.
- Prephytoene diphosphate <=> 15-cis-Phytoene. Prephytoene diphosphate <=> Diphosphate + 15-cis-Phytoene (R04218, EC 2.5.1.32). Catalysed by 15-cis-phytoene synthase: F1728_09715.
- Acetyl-CoA <=> Acetoacetyl-CoA. 2 Acetyl-CoA <=> CoA + Acetoacetyl-CoA (R00238, EC 2.3.1.9). Catalysed by acetyl-CoA C-acetyltransferase: F1728_28130.
- trans-Anhydromevalonate 5-phosphate <=> Isopentenyl phosphate. trans-Anhydromevalonate 5-phosphate <=> Isopentenyl phosphate + CO2 (R12895, EC 4.1.1.126). Catalysed by flavin prenyltransferase: F1728_09495.
- (1R,6R)-6-Hydroxy-2-succinylcyclohexa-2,4-diene-1-carboxylate <=> 2-Succinylbenzoate. 2-Succinylbenzoate + H2O <=> (1R,6R)-6-Hydroxy-2-succinylcyclohexa-2,4-diene-1-carboxylate (R04031, EC 4.2.1.113). Catalysed by o-succinylbenzoate synthase: menC (F1728_02850).
- 2-Phosphoglycolate <=> Glycolate. 2-Phosphoglycolate + H2O <=> Glycolate + Orthophosphate (R01334, EC 3.1.3.18). Catalysed by phosphoglycolate phosphatase: F1728_12230.
- Glycolate + Oxygen <=> Glyoxylate + Hydrogen peroxide (R00475, EC 1.1.3.15). Catalysed by glycolate dehydrogenase FAD-linked subunit: F1728_02790; glycolate dehydrogenase FAD-binding subunit: F1728_02795; glycolate dehydrogenase iron-sulfur subunit: F1728_02800.
- Hydrogen peroxide <=> Oxygen. 2 Hydrogen peroxide <=> Oxygen + 2 H2O (R00009, EC 1.11.1.6). Catalysed by catalase: F1728_05840.
- Glyoxylate + L-Glutamate <=> 2-Oxoglutarate + Glycine. Glycine + 2-Oxoglutarate <=> Glyoxylate + L-Glutamate (R00372, EC 2.6.1.44, 2.6.1.-). Catalysed by alanine-glyoxylate transaminase / serine-glyoxylate transaminase / serine-pyruvate transaminase: F1728_20835; 2-aminoadipate transaminase: F1728_15570.
- Glycine <=> L-Serine. 5,10-Methylenetetrahydrofolate + Glycine + H2O <=> Tetrahydrofolate + L-Serine (R00945, EC 2.1.2.1). Catalysed by glycine hydroxymethyltransferase: F1728_03140.
- L-Serine + Glyoxylate <=> Hydroxypyruvate + Glycine (R00588, EC 2.6.1.45). Catalysed by alanine-glyoxylate transaminase / serine-glyoxylate transaminase / serine-pyruvate transaminase: F1728_20835.
- Glycine <=> Ammonia. Glycine + Tetrahydrofolate + NAD+ <=> 5,10-Methylenetetrahydrofolate + Ammonia + CO2 + NADH + H+ (R01221, EC 1.4.1.27). Catalysed by glycine cleavage system P protein (glycine dehydrogenase) subunit 1: F1728_08755; glycine cleavage system P protein (glycine dehydrogenase) subunit 2: F1728_08760; dihydrolipoyl dehydrogenase: lpdA (F1728_22600), lpdA (F1728_28310); glycine cleavage system T protein (aminomethyltransferase): gcvT (F1728_08385); glycine cleavage system H protein: gcvH (F1728_08750), F1728_21665.
- Demethylmenaquinol <=> Menaquinol. Demethylmenaquinol + S-Adenosyl-L-methionine <=> Menaquinol + S-Adenosyl-L-homocysteine (R09736, EC 2.1.1.163). Catalysed by demethylmenaquinone methyltransferase / 2-methoxy-6-polyprenyl-1,4-benzoquinol methylase: ubiE (F1728_09500).
- 4-Hydroxybenzoate + all-trans-Polyprenyl diphosphate <=> 4-Hydroxy-3-polyprenylbenzoate. all-trans-Polyprenyl diphosphate + 4-Hydroxybenzoate <=> 4-Hydroxy-3-polyprenylbenzoate + Diphosphate (R05000, EC 2.5.1.39). Catalysed by 4-hydroxybenzoate polyprenyltransferase: F1728_18135.
- 4-Hydroxy-3-polyprenylbenzoate <=> 2-Polyprenylphenol. 2-Polyprenylphenol + CO2 <=> 4-Hydroxy-3-polyprenylbenzoate (R04985, EC 4.1.1.98). Catalysed by 4-hydroxy-3-polyprenylbenzoate decarboxylase: F1728_09505, F1728_09690; flavin prenyltransferase: F1728_09495.
- 2-Methoxy-6-all-trans-polyprenyl-1,4-benzoquinol <=> 5-Methoxy-2-methyl-3-(all-trans-polyprenyl)benzene-1,4-diol. S-Adenosyl-L-methionine + 2-Methoxy-6-all-trans-polyprenyl-1,4-benzoquinol <=> S-Adenosyl-L-homocysteine + 5-Methoxy-2-methyl-3-(all-trans-polyprenyl)benzene-1,4-diol (R09737, EC 2.1.1.201). Catalysed by demethylmenaquinone methyltransferase / 2-methoxy-6-polyprenyl-1,4-benzoquinol methylase: ubiE.
- D-Fructose 6-phosphate <=> D-Mannose 6-phosphate. D-Mannose 6-phosphate <=> D-Fructose 6-phosphate (R00772, EC 5.3.1.8). Catalysed by mannose-6-phosphate isomerase: F1728_03600.
- D-Mannose 6-phosphate <=> D-Mannose 1-phosphate (R01818, EC 5.4.2.8). Catalysed by phosphomannomutase: glmM (F1728_00180), F1728_22730.
- D-Mannose 1-phosphate <=> GDP-mannose. GTP + D-Mannose 1-phosphate <=> Diphosphate + GDP-mannose (R00885, EC 2.7.7.13). Catalysed by mannose-1-phosphate guanylyltransferase: F1728_28580.
- Tetracycline <=> Chlortetracycline. Tetracycline + FADH2 + Cl- + Oxygen + H+ <=> Chlortetracycline + FAD + 2 H2O (R11478, EC 1.14.19.49). Catalysed by tetracycline 7-halogenase / FADH2 O2-dependent halogenase: F1728_29395.
- Anthraniloyl-CoA <=> 2-Methylquinolin-4-ol. Anthraniloyl-CoA + 2 Malonyl-CoA <=> 2-Methylquinolin-4-ol + 3 CO2 + 3 CoA (R12049, EC 2.3.1.-). Catalysed by acyl carrier protein: acpP (F1728_08580), F1728_17050, F1728_26945.
- Indoleglycerol phosphate <=> Indole. Indoleglycerol phosphate <=> Indole + D-Glyceraldehyde 3-phosphate (R02340, EC 4.2.1.20). Catalysed by tryptophan synthase alpha chain: F1728_11060; tryptophan synthase beta chain: trpB.
- L-Methionine <=> S-Adenosyl-L-methionine. Orthophosphate + Diphosphate + S-Adenosyl-L-methionine <=> ATP + L-Methionine + H2O (R00177, EC 2.5.1.6). Catalysed by S-adenosylmethionine synthetase: F1728_04005, F1728_26525.
- Monodechloroaminopyrrolnitrin <=> Aminopyrrolnitrin. Monodechloroaminopyrrolnitrin + FADH2 + Cl- + Oxygen + H+ <=> Aminopyrrolnitrin + FAD + 2 H2O (R11106, EC 1.14.19.-). Catalysed by tetracycline 7-halogenase / FADH2 O2-dependent halogenase: F1728_29395.
- Fe-coproporphyrin III <=> Heme. Fe-coproporphyrin III + 2 Hydrogen peroxide <=> Heme + 2 CO2 + 4 H2O (R11522, EC 1.3.98.5). Catalysed by hydrogen peroxide-dependent heme synthase: F1728_00475.
- L-Arogenate <=> L-Phenylalanine. L-Arogenate <=> L-Phenylalanine + H2O + CO2 (R00691, EC 4.2.1.51). Catalysed by chorismate mutase / prephenate dehydratase: pheA.
- trans,trans-Farnesyl diphosphate <=> di-trans,poly-cis-Undecaprenyl diphosphate. trans,trans-Farnesyl diphosphate + 8 Isopentenyl diphosphate <=> di-trans,poly-cis-Undecaprenyl diphosphate + 8 Diphosphate (R06447, EC 2.5.1.31). Catalysed by undecaprenyl diphosphate synthase: F1728_21720.
